BOFsensitivity_PA (jdtibochab/sensitivityAnalysis): iRC1080:Glycerophospholipid metabolism
Organism: an organism or community that the file does not name
13 reactions and 1 gene.

1. Phosphatidylethanolamine N-methyltransferase (18:0/18:1(9Z)), EC 2.1.1.17
   S-Adenosyl-L-methionine + phosphatidylethanolamine (18:0/18:1(9Z)) -> S-Adenosyl-L-homocysteine + H+ + 1-Phosphatidyl-N-methylethanolamine (18:0/18:1(9Z))  (cytosol)
   Genes: maker_Scaffold_1377-augustus-gene-0.68
   KEGG R02056

2. Phosphatidylethanolamine N-methyltransferase (18:0/18:2(9Z,12Z))
   S-Adenosyl-L-methionine + phosphatidylethanolamine (18:0/18:2(9Z,12Z)) -> S-Adenosyl-L-homocysteine + H+ + 1-Phosphatidyl-N-methylethanolamine (18:0/18:2(9Z,12Z))  (cytosol)
   Genes: maker_Scaffold_1377-augustus-gene-0.68
   KEGG R02056

3. Phosphatidylethanolamine N-methyltransferase (18:0/18:3(5Z,12Z,15Z))
   S-Adenosyl-L-methionine + phosphatidylethanolamine (18:0/18:3(5Z,9Z,12Z)) -> S-Adenosyl-L-homocysteine + H+ + 1-Phosphatidyl-N-methylethanolamine (18:0/18:3(5Z,9Z,12Z))  (cytosol)
   Genes: maker_Scaffold_1377-augustus-gene-0.68
   KEGG R02056

4. Phosphatidylethanolamine N-methyltransferase (18:0/18:4(5Z,9Z,12Z,15Z))
   S-Adenosyl-L-methionine + phosphatidylethanolamine (18:0/18:4(5Z,9Z,12Z,15Z)) -> S-Adenosyl-L-homocysteine + H+ + 1-Phosphatidyl-N-methylethanolamine (18:0/18:4(5Z,9Z,12Z,15Z))  (cytosol)
   Genes: maker_Scaffold_1377-augustus-gene-0.68
   KEGG R02056

5. Phosphatidylethanolamine N-methyltransferase (18:1(11Z)/18:1(9Z))
   S-Adenosyl-L-methionine + phosphatidylethanolamine (18:1(11Z)/18:1(9Z)) -> S-Adenosyl-L-homocysteine + H+ + 1-Phosphatidyl-N-methylethanolamine (18:1(11Z)/18:1(9Z))  (cytosol)
   Genes: maker_Scaffold_1377-augustus-gene-0.68
   KEGG R02056

6. Phosphatidylethanolamine N-methyltransferase (18:1(11Z)/18:2(9Z,12Z))
   S-Adenosyl-L-methionine + phosphatidylethanolamine (18:1(11Z)/18:2(9Z,12Z)) -> S-Adenosyl-L-homocysteine + H+ + 1-Phosphatidyl-N-methylethanolamine (18:1(11Z)/18:2(9Z,12Z))  (cytosol)
   Genes: maker_Scaffold_1377-augustus-gene-0.68
   KEGG R02056

7. Phosphatidylethanolamine N-methyltransferase (18:1(11Z)/18:3(5Z,12Z,15Z))
   S-Adenosyl-L-methionine + phosphatidylethanolamine (18:1(11Z)/18:3(5Z,9Z,12Z)) -> S-Adenosyl-L-homocysteine + H+ + 1-Phosphatidyl-N-methylethanolamine (18:1(11Z)/18:3(5Z,9Z,12Z))  (cytosol)
   Genes: maker_Scaffold_1377-augustus-gene-0.68
   KEGG R02056

8. Phosphatidylethanolamine N-methyltransferase (18:1(11Z)/18:4(5Z,9Z,12Z,15Z))
   S-Adenosyl-L-methionine + phosphatidylethanolamine (18:1(11Z)/18:4(5Z,9Z,12Z,15Z)) -> S-Adenosyl-L-homocysteine + H+ + 1-Phosphatidyl-N-methylethanolamine (18:1(11Z)/18:4(5Z,9Z,12Z,15Z))  (cytosol)
   Genes: maker_Scaffold_1377-augustus-gene-0.68
   KEGG R02056

9. Phosphatidylethanolamine N-methyltransferase (18:1(9Z)/18:1(9Z))
   S-Adenosyl-L-methionine + phosphatidylethanolamine (18:1(9Z)/18:1(9Z)) -> S-Adenosyl-L-homocysteine + H+ + 1-Phosphatidyl-N-methylethanolamine (18:1(9Z)/18:1(9Z))  (cytosol)
   Genes: maker_Scaffold_1377-augustus-gene-0.68
   KEGG R02056

10. Phosphatidylethanolamine N-methyltransferase (18:1(9Z)/18:2(9Z,12Z))
   S-Adenosyl-L-methionine + phosphatidylethanolamine (18:1(9Z)/18:2(9Z,12Z)) -> S-Adenosyl-L-homocysteine + H+ + 1-Phosphatidyl-N-methylethanolamine (18:1(9Z)/18:2(9Z,12Z))  (cytosol)
   Genes: maker_Scaffold_1377-augustus-gene-0.68
   KEGG R02056

11. Phosphatidylethanolamine N-methyltransferase (18:1(9Z)/18:3(5Z,12Z,15Z))
   S-Adenosyl-L-methionine + phosphatidylethanolamine (18:1(9Z)/18:3(5Z,9Z,12Z)) -> S-Adenosyl-L-homocysteine + H+ + 1-Phosphatidyl-N-methylethanolamine (18:1(9Z)/18:3(5Z,9Z,12Z))  (cytosol)
   Genes: maker_Scaffold_1377-augustus-gene-0.68
   KEGG R02056

12. Phosphatidylethanolamine N-methyltransferase (18:1(9Z)/18:4(5Z,9Z,12Z,15Z))
   S-Adenosyl-L-methionine + phosphatidylethanolamine (18:1(9Z)/18:4(5Z,9Z,12Z,15Z)) -> S-Adenosyl-L-homocysteine + H+ + 1-Phosphatidyl-N-methylethanolamine (18:1(9Z)/18:4(5Z,9Z,12Z,15Z))  (cytosol)
   Genes: maker_Scaffold_1377-augustus-gene-0.68
   KEGG R02056

13. Phosphatidylethanolamine N-methyltransferase (18:2(9Z,12Z)/18:3(5Z,12Z,15Z))
   S-Adenosyl-L-methionine + phosphatidylethanolamine (18:2(9Z,12Z)/18:3(5Z,9Z,12Z)) -> S-Adenosyl-L-homocysteine + H+ + 1-Phosphatidyl-N-methylethanolamine (18:2(9Z,12Z)/18:3(5Z,9Z,12Z))  (cytosol)
   Genes: maker_Scaffold_1377-augustus-gene-0.68
   KEGG R02056